AGORA2 Moraxella catarrhalis 46P47B1: Unassigned
Organism: Moraxella catarrhalis 46P47B1
3 reactions and 1 gene.
Reactions are grouped by the subsystem they have in other AGORA2 strains.

1. ATP:(R)-Glycerate 3-Phosphotransferase Ec:2.7.1.31
   ATP + D-glycerate → 3-Phospho-D-glycerate + ADP + H+  (cytoplasm)

2. Isocitrate:NADP+ Oxidoreductase (Decarboxylating) Ec:1.1.1.42
   Isocitrate + NADP+ ⇌ oxalatosuccinate(3-) + H+ + NADPH  (cytoplasm)
   Genes: E9M_RS04390

3. Oxalosuccinate:NADP+ Oxidoreductase (Decarboxylating) Ec:1.1.1.42
   oxalatosuccinate(3-) + H+ → 2-Oxoglutarate + CO2  (cytoplasm)
   Genes: E9M_RS04390